# Biosynthesis of secondary metabolites - Spinacia oleracea (spinach) (part 5 of 5)
KEGG pathway soe01110
Organism: Spinacia oleracea (spinach) (Eukaryotes > Plants > Eudicots > Goosefoot family)
The steps and any description are KEGG's general ones. This genome's genes are matched to them by orthology.
Only part of this genome's gene assignments is listed here.

## Further reactions
- Succinate <=> Fumarate. Quinone + Succinate <=> Hydroquinone + Fumarate (R02164, EC 1.3.5.1). Catalysed by succinate dehydrogenase (ubiquinone) flavoprotein subunit: 110803652; succinate dehydrogenase (ubiquinone) iron-sulfur subunit: 110785893, 110795126; succinate dehydrogenase (ubiquinone) cytochrome b560 subunit: 110777062, 110783131.
- O-Phospho-L-homoserine <=> L-Cystathionine. O-Phospho-L-homoserine + L-Cysteine <=> L-Cystathionine + Orthophosphate (R13363, EC 2.5.1.160). Catalysed by plant cystathionine gamma-synthase: 110795484.
- L-Threonine <=> Glycine. L-Threonine <=> Glycine + Acetaldehyde (R00751, EC 4.1.2.48). Catalysed by threonine aldolase: 110798492.
- L-Threonine <=> 2-Oxobutanoate. L-Threonine <=> 2-Oxobutanoate + Ammonia (R00996, EC 4.3.1.19). Catalysed by threonine dehydratase: 110797153.
- Abscisate <=> 8'-Hydroxyabscisate. Abscisate + [Reduced NADPH---hemoprotein reductase] + Oxygen <=> 8'-Hydroxyabscisate + [Oxidized NADPH---hemoprotein reductase] + H2O (R07202, EC 1.14.14.137). Catalysed by (+)-abscisic acid 8'-hydroxylase: 110776184, 110788345, 110806004.
- dTDP-L-rhamnose <=> dTDP-4-oxo-6-deoxy-D-glucose. dTDP-L-rhamnose + NADP+ <=> dTDP-4-oxo-6-deoxy-D-glucose + NADPH + H+ (R08935, EC 1.1.1.-). Catalysed by 3,5-epimerase/4-reductase: 110784345.
- (6E)-8-Hydroxygeraniol <=> (6E)-8-Oxogeranial. (6E)-8-Hydroxygeraniol + 2 NADP+ <=> (6E)-8-Oxogeranial + 2 NADPH + 2 H+ (R08499, EC 1.1.1.324). Catalysed by 8-hydroxygeraniol dehydrogenase: 110776145, 110776146, 110776508, 110788061.
- Geranyl diphosphate <=> all-trans-Nonaprenyl diphosphate. Geranyl diphosphate + 7 Isopentenyl diphosphate <=> all-trans-Nonaprenyl diphosphate + 7 Diphosphate (R09250, EC 2.5.1.84). Catalysed by all-trans-nonaprenyl-diphosphate synthase: 110783766.
- delta-Carotene <=> epsilon-Carotene (R07840, EC 5.5.1.18). Catalysed by lycopene epsilon-cyclase: 110791410.
- beta-Carotene <=> 9-cis-beta-Carotene (R10282, EC 5.2.1.14). Catalysed by beta-carotene isomerase: 110781764.
- 9-cis-beta-Carotene <=> 9-cis-10'-Apo-beta-carotenal. 9-cis-beta-Carotene + Oxygen <=> 9-cis-10'-Apo-beta-carotenal + beta-Ionone (R10557, EC 1.13.11.68). Catalysed by 9-cis-beta-carotene 9',10'-cleaving dioxygenase: 110800336.
- 9-cis-10'-Apo-beta-carotenal <=> Carlactone. 9-cis-10'-Apo-beta-carotenal + 2 Oxygen <=> Carlactone + (2E,4E,6E)-7-Hydroxy-4-methylhepta-2,4,6-trienal (R10558, EC 1.13.11.69). Catalysed by carlactone synthase / all-trans-10'-apo-beta-carotenal 13,14-cleaving dioxygenase: 110787413, 130466182.
- Links Echinenone and 3'-Hydroxyechinenone. Echinenone + 2 Reduced ferredoxin + H+ + Oxygen <=> 3'-Hydroxyechinenone + 2 Oxidized ferredoxin + H2O (R07561, EC 1.14.15.24). Catalysed by beta-carotene 3-hydroxylase: 110784117.
- Links 3'-Hydroxyechinenone and Adonixanthin. 3'-Hydroxyechinenone + 2 Reduced ferredoxin + H+ + Oxygen <=> Adonixanthin + 2 Oxidized ferredoxin + H2O (R07569, EC 1.14.15.24). Catalysed by beta-carotene 3-hydroxylase: 110784117.
- Echinenone <=> 3-Hydroxyechinenone. Echinenone + 2 Reduced ferredoxin + H+ + Oxygen <=> 3-Hydroxyechinenone + 2 Oxidized ferredoxin + H2O (R07562, EC 1.14.15.24). Catalysed by beta-carotene 3-hydroxylase: 110784117.
- 3-Hydroxyechinenone <=> Adonixanthin. 3-Hydroxyechinenone + 2 Reduced ferredoxin + H+ + Oxygen <=> Adonixanthin + 2 Oxidized ferredoxin + H2O (R07570, EC 1.14.15.24). Catalysed by beta-carotene 3-hydroxylase: 110784117.
- Dihydrokaempferol <=> Taxifolin. Dihydrokaempferol + [Reduced NADPH---hemoprotein reductase] + Oxygen <=> Taxifolin + [Oxidized NADPH---hemoprotein reductase] + H2O (R03124, EC 1.14.14.82). Catalysed by flavonoid 3'-monooxygenase: 110789886.
- Dihydrokaempferol <=> Kaempferol. Dihydrokaempferol + 2-Oxoglutarate + Oxygen <=> Kaempferol + Succinate + CO2 + H2O (R03126, EC 1.14.20.6). Catalysed by flavonol synthase: 110778214, 110795044.
- Kaempferol <=> Quercetin. Kaempferol + [Reduced NADPH---hemoprotein reductase] + Oxygen <=> Quercetin + [Oxidized NADPH---hemoprotein reductase] + H2O (R06538, EC 1.14.14.82). Catalysed by flavonoid 3'-monooxygenase: 110789886.
- Kaempferol 3-O-glucoside <=> Kaempferol-3-O-rutinoside. Kaempferol 3-O-glucoside + UDP-L-rhamnose <=> Kaempferol-3-O-rutinoside + UDP (R12046, EC 2.4.1.159). Catalysed by flavonol-3-O-glucoside L-rhamnosyltransferase: 110803262, 110803271, 110803278.
- cis-3,4-Leucopelargonidin <=> Dihydrokaempferol. cis-3,4-Leucopelargonidin + 2-Oxoglutarate + Oxygen <=> Dihydrokaempferol + Succinate + CO2 + H2O (R06540, EC 1.14.20.4). Catalysed by anthocyanidin synthase: 110784326.
- cis-3,4-Leucopelargonidin <=> Afzelechin. cis-3,4-Leucopelargonidin + NADPH + H+ <=> Afzelechin + NADP+ + H2O (R06615, EC 1.17.1.3). Catalysed by leucoanthocyanidin reductase: 110789492.
- Pelargonidin <=> Pelargonidin 3-O-glucoside. Pelargonidin + UDP-glucose <=> Pelargonidin 3-O-glucoside + UDP (R06534, EC 2.4.1.115). Catalysed by anthocyanidin 3-O-glucosyltransferase: 110803459.
- Fe-coproporphyrin III <=> Coproporphyrin III. Fe-coproporphyrin III + 2 H+ <=> Coproporphyrin III + Fe2+ (R11329, EC 4.99.1.9). Catalysed by protoporphyrin/coproporphyrin ferrochelatase: 110778479, 110789248.
- Aminofructose 6-phosphate <=> Iminoerythrose 4-phosphate. Aminofructose 6-phosphate + D-Ribose 5-phosphate <=> Iminoerythrose 4-phosphate + Sedoheptulose 7-phosphate (R06590, EC 2.2.1.1). Catalysed by transketolase: 110782409, 110803155.
- Cadaverine <=> 5-Aminopentanal. Cadaverine + H2O + Oxygen <=> 5-Aminopentanal + Ammonia + Hydrogen peroxide (R06740, EC 1.4.3.21). Catalysed by primary-amine oxidase: 110792554, 110793123, 110795218, 110799282, 110799290.
- AMP <=> ADP. ADP + H2O <=> AMP + Orthophosphate (R00122, EC 3.6.1.5). Catalysed by apyrase: 110782987, 110798615; apyrase: 110783954.
- AMP <=> ADP. ATP + AMP <=> 2 ADP (R00127, EC 2.7.4.3). Catalysed by adenylate kinase: 110786006, 110787307, 110787310, 110790117, 110790577, 110792993, 110799886, 110801950; adenylate kinase: 110802747.
- AMP <=> IMP. AMP + H2O <=> IMP + Ammonia (R00181, EC 3.5.4.6). Catalysed by AMP deaminase: 110784501, 110794881.
- IMP <=> 1-(5'-Phosphoribosyl)-5-formamido-4-imidazolecarboxamide. IMP + H2O <=> 1-(5'-Phosphoribosyl)-5-formamido-4-imidazolecarboxamide (R01127, EC 3.5.4.10). Catalysed by phosphoribosylaminoimidazolecarboxamide formyltransferase / IMP cyclohydrolase: 110784952, 110802812.
- IMP <=> Xanthosine 5'-phosphate. IMP + NAD+ + H2O <=> Xanthosine 5'-phosphate + NADH + H+ (R01130, EC 1.1.1.205). Catalysed by IMP dehydrogenase: 110779335, 110805358.
- Xanthosine 5'-phosphate <=> Xanthine. Xanthosine 5'-phosphate + Diphosphate <=> Xanthine + 5-Phospho-alpha-D-ribose 1-diphosphate (R02142, EC 2.4.2.8). Catalysed by hypoxanthine phosphoribosyltransferase: 110802714.
- Xanthosine 5'-phosphate <=> Xanthosine. Xanthosine 5'-phosphate + H2O <=> Xanthosine + Orthophosphate (R02719, EC 3.1.3.5). Catalysed by 5'/3'-nucleotidase: 110796923, 110797735, 110801045.
- L-Asparagine <=> L-Aspartate. L-Asparagine + H2O <=> L-Aspartate + Ammonia (R00485, EC 3.5.1.1). Catalysed by L-asparaginase / beta-aspartyl-peptidase: 110794612, 110803297.
- Sulfate <=> Adenylyl sulfate. ATP + Sulfate <=> Diphosphate + Adenylyl sulfate (R00529, EC 2.7.7.4). Catalysed by 3'-phosphoadenosine 5'-phosphosulfate synthase: 110796468, 110798247.
- L-Asparagine <=> L-Aspartate. ATP + L-Aspartate + L-Glutamine + H2O <=> AMP + Diphosphate + L-Asparagine + L-Glutamate (R00578, EC 6.3.5.4). Catalysed by asparagine synthase (glutamine-hydrolysing): 110791054, 110794522.
- N-Acetylornithine <=> L-Ornithine. N-Acetylornithine + H2O <=> Acetate + L-Ornithine (R00669, EC 3.5.1.14, 3.5.1.16). Catalysed by acetylornithine deacetylase: 110792144; aminoacylase: 110786634, 110786638, 110786639, 110795036.
- (S)-Lactate <=> Pyruvate. (S)-Lactate + NAD+ <=> Pyruvate + NADH + H+ (R00703, EC 1.1.1.27). Catalysed by L-lactate dehydrogenase: 110792497.
- Ethanol <=> Acetaldehyde. Ethanol + NADP+ <=> Acetaldehyde + NADPH + H+ (R00746, EC 1.1.1.2). Catalysed by alcohol dehydrogenase (NADP+): 110785407, 110793140, 110794749, 110794792.
- Ethanol <=> Acetaldehyde. Ethanol + NAD+ <=> Acetaldehyde + NADH + H+ (R00754, EC 1.1.1.1). Catalysed by alcohol dehydrogenase: 110806039; S-(hydroxymethyl)glutathione dehydrogenase / alcohol dehydrogenase: 110787570, 110802526, 110802527, 110805106; alcohol dehydrogenase class-P: 110806039, 110782053, 110788771.
- 5-Phosphoribosylamine <=> 5-Phospho-alpha-D-ribose 1-diphosphate. 5-Phosphoribosylamine + Diphosphate + L-Glutamate <=> L-Glutamine + 5-Phospho-alpha-D-ribose 1-diphosphate + H2O (R01072, EC 2.4.2.14). Catalysed by amidophosphoribosyltransferase: 110798145, 110800361.
- L-Leucine <=> 4-Methyl-2-oxopentanoate. L-Leucine + 2-Oxoglutarate <=> 4-Methyl-2-oxopentanoate + L-Glutamate (R01090, EC 2.6.1.42). Catalysed by branched-chain amino acid aminotransferase: 110776294, 110797813, 110799474, 110799475, 110805614.
- Butanoyl-CoA <=> Crotonoyl-CoA. Butanoyl-CoA + FAD <=> FADH2 + Crotonoyl-CoA (R01175, EC 1.3.3.6, 1.3.8.7). Catalysed by acyl-CoA oxidase: 110793215, 110794872, 110795549, 110799465; acyl-CoA dehydrogenase: 110798270.
- L-Asparagine <=> 3-Cyano-L-alanine. L-Asparagine <=> 3-Cyano-L-alanine + H2O (R01267, EC 3.5.5.4, 4.2.1.65). Catalysed by beta-cyano-L-alanine hydratase/nitrilase: 110798812.
- alpha-D-Glucose <=> beta-D-Glucose (R01602, EC 5.1.3.3). Catalysed by aldose 1-epimerase: 110777595, 110778491, 110783282, 110800252.
- beta-D-Glucose <=> beta-D-Glucose 6-phosphate. ATP + beta-D-Glucose <=> ADP + beta-D-Glucose 6-phosphate (R01600, EC 2.7.1.1). Catalysed by hexokinase: 110775512, 110783284, 110796875, 110796876, 110796877, 110800744.
- alpha-D-Glucose <=> alpha-D-Glucose 6-phosphate. ATP + alpha-D-Glucose <=> ADP + alpha-D-Glucose 6-phosphate (R01786, EC 2.7.1.1). Catalysed by hexokinase: 110775512, 110783284, 110796875, 110796876, 110796877, 110800744.
- (S)-3-Hydroxybutanoyl-CoA <=> Acetoacetyl-CoA. (S)-3-Hydroxybutanoyl-CoA + NAD+ <=> Acetoacetyl-CoA + NADH + H+ (R01975, EC 1.1.1.35). Catalysed by enoyl-CoA hydratase/3-hydroxyacyl-CoA dehydrogenase: 110790033, 110801261.
- 2-Hexaprenyl-3-methyl-5-hydroxy-6-methoxy-1,4-benzoquinone <=> Ubiquinone-6. 2-Hexaprenyl-3-methyl-5-hydroxy-6-methoxy-1,4-benzoquinone + S-Adenosyl-L-methionine <=> Ubiquinone-6 + S-Adenosyl-L-homocysteine (R02175, EC 2.1.1.64). Catalysed by polyprenyldihydroxybenzoate methyltransferase / 3-demethylubiquinol 3-O-methyltransferase: 110783724.
- N-Acetylornithine <=> N-Acetyl-L-glutamate 5-semialdehyde. N-Acetylornithine + 2-Oxoglutarate <=> N-Acetyl-L-glutamate 5-semialdehyde + L-Glutamate (R02283, EC 2.6.1.11). Catalysed by acetylornithine aminotransferase: 110789871.
- Cinnamaldehyde <=> Cinnamoyl-CoA. Cinnamaldehyde + CoA + NADP+ <=> Cinnamoyl-CoA + NADPH + H+ (R02506, EC 1.2.1.44). Catalysed by cinnamoyl-CoA reductase: 110801263, 110805090.
- (+)-Neomenthol <=> (-)-Menthone. (+)-Neomenthol + NADP+ <=> (-)-Menthone + NADPH + H+ (R02548, EC 1.1.1.208). Catalysed by (+)-neomenthol dehydrogenase: 110789130, 110798599.
- Prunasin <=> Mandelonitrile. Prunasin + H2O <=> Mandelonitrile + D-Glucose (R02558, EC 3.2.1.21). Catalysed by beta-glucosidase: 110797952, 110802166; beta-glucosidase: 110784548, 110785321, 110800827, 110800828, 110803366, 110804725; beta-glucosidase: 110785858, 110804062, 110804069, 110806118.
- Long-chain acyl-CoA <=> Long-chain fatty acid. Long-chain acyl-CoA + H2O <=> Long-chain fatty acid + CoA (R09450, EC 3.1.2.2). Catalysed by acyl-coenzyme A thioesterase 1/2/4: 110789465.
- Long-chain acyl-CoA <=> Wax ester (R09474, EC 2.3.1.20). Catalysed by diacylglycerol/phytol O-acyltransferase: 110778109, 110778111, 110788371.
- Long-chain acyl-CoA <=> Long-chain alcohol. Long-chain acyl-CoA + 2 NADPH + 2 H+ <=> Long-chain alcohol + 2 NADP+ + CoA (R10104, EC 1.2.1.84). Catalysed by alcohol-forming fatty acyl-CoA reductase: 110774787, 110777311, 110784325, 110785309, 110785352, 110785354, 110785356, 110785357, 110791709, 110791718, 110794794, 110799879.
- Long-chain alcohol <=> Wax ester. Long-chain acyl-CoA + Long-chain alcohol <=> CoA + Wax ester (R13459, EC 2.3.1.75). Catalysed by long-chain-alcohol O-fatty-acyltransferase: 110781966, 110789294.
- Tropine <=> Tropinone. Tropine + NADP+ <=> Tropinone + NADPH + H+ (R02832, EC 1.1.1.206). Catalysed by tropinone reductase I: 110785470, 110787675, 110787677, 110792829, 110793055, 110796504, 130459070.
- Prunasin <=> Amygdalin. Prunasin + D-Glucose <=> Amygdalin + H2O (R02985, EC 3.2.1.21). Catalysed by beta-glucosidase: 110797952, 110802166; beta-glucosidase: 110784548, 110785321, 110800827, 110800828, 110803366, 110804725; beta-glucosidase: 110785858, 110804062, 110804069, 110806118.
- (S)-3-Hydroxybutanoyl-CoA <=> Crotonoyl-CoA. (S)-3-Hydroxybutanoyl-CoA <=> Crotonoyl-CoA + H2O (R03026, EC 4.2.1.17). Catalysed by enoyl-CoA hydratase: 110776923; enoyl-CoA hydratase/3-hydroxyacyl-CoA dehydrogenase: 110790033, 110801261.
- (S)-2-Methylbutanoyl-CoA <=> 2-Methylbut-2-enoyl-CoA. (S)-2-Methylbutanoyl-CoA + Acceptor <=> 2-Methylbut-2-enoyl-CoA + Reduced acceptor (R03172, EC 1.3.8.7). Catalysed by acyl-CoA dehydrogenase: 110798270.
- Links (S)-2-Methylbutanoyl-CoA and CoA. (S)-2-Methylbutanoyl-CoA + Enzyme N6-(dihydrolipoyl)lysine <=> CoA + [Dihydrolipoyllysine-residue (2-methylpropanoyl)transferase] S-(2-methylbutanoyl)dihydrolipoyllysine (R03174, EC 2.3.1.168). Catalysed by 2-oxoisovalerate dehydrogenase E2 component (dihydrolipoyl transacylase): 110790034.
- Lathosterol <=> 5alpha-Cholest-8-en-3beta-ol (R03353, EC 5.3.3.5). Catalysed by cholestenol Delta-isomerase: 110776270, 110800116.
- (3Z)-Phytochromobilin <=> Biliverdin. (3Z)-Phytochromobilin + 2 Oxidized ferredoxin <=> Biliverdin + 2 Reduced ferredoxin (R03678, EC 1.3.7.4). Catalysed by phytochromobilin:ferredoxin oxidoreductase: 110796859.
- 5-Phosphoribosylamine <=> 5'-Phosphoribosylglycinamide. ATP + 5-Phosphoribosylamine + Glycine <=> ADP + Orthophosphate + 5'-Phosphoribosylglycinamide (R04144, EC 6.3.4.13). Catalysed by phosphoribosylamine---glycine ligase: 110787673.
- 5'-Phosphoribosylglycinamide <=> 5'-Phosphoribosyl-N-formylglycinamide. 10-Formyltetrahydrofolate + 5'-Phosphoribosylglycinamide <=> Tetrahydrofolate + 5'-Phosphoribosyl-N-formylglycinamide (R04325, EC 2.1.2.2). Catalysed by phosphoribosylglycinamide formyltransferase: 110781773.
- 5'-Phosphoribosyl-N-formylglycinamide <=> 2-(Formamido)-N1-(5'-phosphoribosyl)acetamidine. ATP + 5'-Phosphoribosyl-N-formylglycinamide + L-Glutamine + H2O <=> ADP + Orthophosphate + 2-(Formamido)-N1-(5'-phosphoribosyl)acetamidine + L-Glutamate (R04463, EC 6.3.5.3). Catalysed by phosphoribosylformylglycinamidine synthase: 110787449, 110806119.
- 2-(Formamido)-N1-(5'-phosphoribosyl)acetamidine <=> Aminoimidazole ribotide. ATP + 2-(Formamido)-N1-(5'-phosphoribosyl)acetamidine <=> ADP + Orthophosphate + Aminoimidazole ribotide (R04208, EC 6.3.3.1). Catalysed by phosphoribosylformylglycinamidine cyclo-ligase: 110799187.
- 1-(5-Phospho-D-ribosyl)-5-amino-4-imidazolecarboxylate <=> Aminoimidazole ribotide. 1-(5-Phospho-D-ribosyl)-5-amino-4-imidazolecarboxylate <=> Aminoimidazole ribotide + CO2 (R04209, EC 4.1.1.21). Catalysed by phosphoribosylaminoimidazole carboxylase: 110803454.
- 1-(5-Phospho-D-ribosyl)-5-amino-4-imidazolecarboxylate <=> 1-(5'-Phosphoribosyl)-5-amino-4-(N-succinocarboxamide)-imidazole. ATP + 1-(5-Phospho-D-ribosyl)-5-amino-4-imidazolecarboxylate + L-Aspartate <=> ADP + Orthophosphate + 1-(5'-Phosphoribosyl)-5-amino-4-(N-succinocarboxamide)-imidazole (R04591, EC 6.3.2.6). Catalysed by phosphoribosylaminoimidazole-succinocarboxamide synthase: 110798733.
- 1-(5'-Phosphoribosyl)-5-amino-4-(N-succinocarboxamide)-imidazole <=> 1-(5'-Phosphoribosyl)-5-amino-4-imidazolecarboxamide. 1-(5'-Phosphoribosyl)-5-amino-4-(N-succinocarboxamide)-imidazole <=> Fumarate + 1-(5'-Phosphoribosyl)-5-amino-4-imidazolecarboxamide (R04559, EC 4.3.2.2). Catalysed by adenylosuccinate lyase: 110803287.
- 1-(5'-Phosphoribosyl)-5-amino-4-imidazolecarboxamide <=> 1-(5'-Phosphoribosyl)-5-formamido-4-imidazolecarboxamide. 10-Formyltetrahydrofolate + 1-(5'-Phosphoribosyl)-5-amino-4-imidazolecarboxamide <=> Tetrahydrofolate + 1-(5'-Phosphoribosyl)-5-formamido-4-imidazolecarboxamide (R04560, EC 2.1.2.3). Catalysed by phosphoribosylaminoimidazolecarboxamide formyltransferase / IMP cyclohydrolase: 110784952, 110802812.
- (2S,3S)-3-Hydroxy-2-methylbutanoyl-CoA <=> 2-Methylbut-2-enoyl-CoA. (2S,3S)-3-Hydroxy-2-methylbutanoyl-CoA <=> 2-Methylbut-2-enoyl-CoA + H2O (R04204, EC 4.2.1.17). Catalysed by enoyl-CoA hydratase: 110776923.
- (-)-Jasmonic acid <=> Methyl jasmonate. S-Adenosyl-L-methionine + (-)-Jasmonic acid <=> S-Adenosyl-L-homocysteine + Methyl jasmonate (R05759, EC 2.1.1.141). Catalysed by jasmonate O-methyltransferase: 110781052.
- Divinyl chlorophyllide a <=> Chlorophyllide. Divinyl chlorophyllide a + NADPH + H+ <=> Chlorophyllide + NADP+ (R06272, EC 1.3.1.75). Catalysed by divinyl chlorophyllide a 8-vinyl-reductase: 110774885.
- Chlorophyllide <=> Protochlorophyllide. Chlorophyllide + NADP+ <=> Protochlorophyllide + NADPH + H+ (R03845, EC 1.3.1.33). Catalysed by protochlorophyllide reductase: 110776229, 110778875.
- Protochlorophyllide <=> Divinylprotochlorophyllide. Divinylprotochlorophyllide + NADPH + H+ <=> Protochlorophyllide + NADP+ (R06896, EC 1.3.1.75). Catalysed by divinyl chlorophyllide a 8-vinyl-reductase: 110774885.
- Chlorophyllide <=> Chlorophyll a. Chlorophyll a + H2O <=> Chlorophyllide + Phytol (R05618, EC 3.1.1.14). Catalysed by chlorophyllase: 110784312, 110784373, 110803699.
- Chlorophyll a <=> Pheophytin a. Chlorophyll a + 2 H+ <=> Pheophytin a + Magnesium cation (R08584, EC 4.99.1.10). Catalysed by magnesium dechelatase: 110782028, 110784352.
- Chlorophyllide <=> Chlorophyll a. Chlorophyllide + Phytyl diphosphate <=> Chlorophyll a + Diphosphate (R06284, EC 2.5.1.62). Catalysed by chlorophyll/bacteriochlorophyll a synthase: 110794882.
- Chlorophyllide <=> 7(1)-Hydroxychlorophyllide a. Chlorophyllide + Oxygen + NADPH + H+ <=> 7(1)-Hydroxychlorophyllide a + H2O + NADP+ (R08203, EC 1.14.13.122). Catalysed by chlorophyllide a oxygenase: 110796344.
- 7(1)-Hydroxychlorophyllide a <=> Chlorophyllide b. 7(1)-Hydroxychlorophyllide a + Oxygen + NADPH + H+ <=> Chlorophyllide b + 2 H2O + NADP+ (R08204, EC 1.14.13.122). Catalysed by chlorophyllide a oxygenase: 110796344.
- Chlorophyllide b <=> Chlorophyll b. Chlorophyllide b + Phytyl diphosphate <=> Chlorophyll b + Diphosphate (R09067, EC 2.5.1.62). Catalysed by chlorophyll/bacteriochlorophyll a synthase: 110794882.
- Chlorophyll b <=> 7(1)-Hydroxychlorophyll a. 7(1)-Hydroxychlorophyll a + NAD+ <=> Chlorophyll b + NADH + H+ (R09069, EC 1.1.1.294). Catalysed by chlorophyll(ide) b reductase: 110799793, 110803398.
- 7(1)-Hydroxychlorophyll a <=> Chlorophyll a. 7(1)-Hydroxychlorophyll a + 2 Reduced ferredoxin + 2 H+ <=> Chlorophyll a + 2 Oxidized ferredoxin + H2O (R09071, EC 1.17.7.2). Catalysed by 7-hydroxymethyl chlorophyll a reductase: 110804205.
- Chlorophyll b <=> 7(1)-Hydroxychlorophyll a. 7(1)-Hydroxychlorophyll a + NADP+ <=> Chlorophyll b + NADPH + H+ (R09070, EC 1.1.1.294). Catalysed by chlorophyll(ide) b reductase: 110799793, 110803398.
- Chlorophyllide b <=> Chlorophyll b. Chlorophyll b + H2O <=> Chlorophyllide b + Phytol (R09068, EC 3.1.1.14). Catalysed by chlorophyllase: 110784312, 110784373, 110803699.
- 7(1)-Hydroxychlorophyllide a <=> Chlorophyllide b. 7(1)-Hydroxychlorophyllide a + NAD+ <=> Chlorophyllide b + NADH + H+ (R08914, EC 1.1.1.294). Catalysed by chlorophyll(ide) b reductase: 110799793, 110803398.
- 7(1)-Hydroxychlorophyllide a <=> Chlorophyllide b. 7(1)-Hydroxychlorophyllide a + NADP+ <=> Chlorophyllide b + NADPH + H+ (R08915, EC 1.1.1.294). Catalysed by chlorophyll(ide) b reductase: 110799793, 110803398.
- Chlorophyllide <=> Pheophorbide a. Chlorophyllide + 2 H+ <=> Pheophorbide a + Magnesium cation (R09033, EC 4.99.1.10). Catalysed by magnesium dechelatase: 110782028, 110784352.
- Pheophorbide a <=> Red chlorophyll catabolite. Pheophorbide a + 2 Reduced ferredoxin + 2 H+ + Oxygen <=> Red chlorophyll catabolite + 2 Oxidized ferredoxin (R08921, EC 1.14.15.17). Catalysed by pheophorbide a oxygenase: 110787958.
- Bacteriochlorophyllide a <=> Geranylgeranyl bacteriochlorophyllide a. Geranylgeranyl diphosphate + Bacteriochlorophyllide a <=> Geranylgeranyl bacteriochlorophyllide a + Diphosphate (R11514, EC 2.5.1.133). Catalysed by chlorophyll/bacteriochlorophyll a synthase: 110794882.
- Divinyl chlorophyllide a <=> Divinylprotochlorophyllide. Divinyl chlorophyllide a + NADP+ <=> Divinylprotochlorophyllide + NADPH + H+ (R06286, EC 1.3.1.33). Catalysed by protochlorophyllide reductase: 110776229, 110778875.
- (-)-Epiafzelechin <=> Pelargonidin. (-)-Epiafzelechin + 2 NADP+ <=> Pelargonidin + 2 NADPH + H+ (R06541, EC 1.3.1.77). Catalysed by anthocyanidin reductase: 130464271.
- (-)-Epicatechin <=> Cyanidin. (-)-Epicatechin + 2 NADP+ <=> Cyanidin + 2 NADPH + H+ (R06542, EC 1.3.1.77). Catalysed by anthocyanidin reductase: 130464271.
- Cyanidin <=> Leucocyanidin. Cyanidin + Succinate + CO2 + 2 H2O <=> Leucocyanidin + 2-Oxoglutarate + Oxygen + H+ (R05036, EC 1.14.20.4). Catalysed by anthocyanidin synthase: 110784326.
- Leucocyanidin <=> Taxifolin. Leucocyanidin + NADP+ <=> Taxifolin + NADPH + H+ (R03636, EC 1.1.1.219). Catalysed by bifunctional dihydroflavonol 4-reductase/flavanone 4-reductase: 110794664.
- Leucocyanidin <=> Taxifolin. Leucocyanidin + 2-Oxoglutarate + Oxygen <=> Taxifolin + Succinate + CO2 + H2O (R05723, EC 1.14.20.4). Catalysed by anthocyanidin synthase: 110784326.
- Leucocyanidin <=> (+)-Catechin. Leucocyanidin + NADPH + H+ <=> (+)-Catechin + NADP+ + H2O (R06532, EC 1.17.1.3). Catalysed by leucoanthocyanidin reductase: 110789492.
- Cyanidin <=> Cyanidin 3-O-glucoside. Cyanidin + UDP-glucose <=> Cyanidin 3-O-glucoside + UDP (R06535, EC 2.4.1.115). Catalysed by anthocyanidin 3-O-glucosyltransferase: 110803459.
- (-)-Epigallocatechin <=> Delphinidin. (-)-Epigallocatechin + 2 NADP+ <=> Delphinidin + 2 NADPH + H+ (R06543, EC 1.3.1.77). Catalysed by anthocyanidin reductase: 130464271.
- Delphinidin <=> Leucodelphinidin. Delphinidin + Succinate + CO2 + 2 H2O <=> Leucodelphinidin + 2-Oxoglutarate + Oxygen + H+ (R05037, EC 1.14.20.4). Catalysed by anthocyanidin synthase: 110784326.
- Leucodelphinidin <=> Dihydromyricetin. Leucodelphinidin + NADP+ <=> Dihydromyricetin + NADPH + H+ (R05038, EC 1.1.1.219). Catalysed by bifunctional dihydroflavonol 4-reductase/flavanone 4-reductase: 110794664.
- Leucodelphinidin <=> (+)-Gallocatechin. Leucodelphinidin + NADPH + H+ <=> (+)-Gallocatechin + NADP+ + H2O (R06533, EC 1.17.1.3). Catalysed by leucoanthocyanidin reductase: 110789492.
- Delphinidin <=> Delphinidin 3-O-glucoside. Delphinidin + UDP-glucose <=> Delphinidin 3-O-glucoside + UDP (R06536, EC 2.4.1.115). Catalysed by anthocyanidin 3-O-glucosyltransferase: 110803459.
- Lathosterol <=> 7-Dehydrocholesterol. Lathosterol + 2 Ferrocytochrome b5 + Oxygen + 2 H+ <=> 7-Dehydrocholesterol + 2 Ferricytochrome b5 + 2 H2O (R07215, EC 1.14.19.20). Catalysed by Delta7-sterol 5-desaturase: 110785578, 110796799, 110801644.
- 1,7-Dimethylxanthine <=> 1,7-Dimethyluric acid. 1,7-Dimethylxanthine + Oxygen + H2O <=> 1,7-Dimethyluric acid + Hydrogen peroxide (R07977, EC 1.17.3.2). Catalysed by xanthine dehydrogenase/oxidase: 110801608.
- Primary fluorescent chlorophyll catabolite <=> Red chlorophyll catabolite. Primary fluorescent chlorophyll catabolite + 2 Oxidized ferredoxin <=> Red chlorophyll catabolite + 2 Reduced ferredoxin + 2 H+ (R09032, EC 1.3.7.12). Catalysed by red chlorophyll catabolite reductase: 110777086.
- Long-chain aldehyde <=> Alkane. Long-chain aldehyde <=> Alkane + CO (R09466, EC 4.1.99.5). Catalysed by aldehyde decarbonylase: 110778839, 110789818, 110792520.
- (2E,6E)-Farnesol <=> trans,trans-Farnesyl phosphate. (2E,6E)-Farnesol + CTP <=> trans,trans-Farnesyl phosphate + CDP (R09849, EC 2.7.1.216). Catalysed by farnesol kinase: 110803557, 110803567.
- (+)-Secoisolariciresinol <=> (-)-Lariciresinol. (+)-Secoisolariciresinol + NADP+ <=> (-)-Lariciresinol + NADPH + H+ (R10228, EC 1.23.1.4). Catalysed by pinoresinol/lariciresinol reductase: 110801329.
- (-)-Lariciresinol <=> (-)-Pinoresinol. (-)-Lariciresinol + NADP+ <=> (-)-Pinoresinol + NADPH + H+ (R10227, EC 1.23.1.3). Catalysed by pinoresinol/lariciresinol reductase: 110801329.
- (2E,6E)-Farnesol <=> 2-trans,6-trans-Farnesal. (2E,6E)-Farnesol + NAD+ <=> 2-trans,6-trans-Farnesal + NADH + H+ (R10412, EC 1.1.1.354). Catalysed by NAD+-dependent farnesol dehydrogenase: 110776702.
- Very-long-chain (3R)-3-hydroxyacyl-CoA <=> Very-long-chain 3-oxoacyl-CoA. Very-long-chain (3R)-3-hydroxyacyl-CoA + NADP+ <=> Very-long-chain 3-oxoacyl-CoA + NADPH + H+ (R10826, EC 1.1.1.330). Catalysed by 17beta-estradiol 17-dehydrogenase / very-long-chain 3-oxoacyl-CoA reductase: 110792930, 110793677, 110793686.
- Very-long-chain (3R)-3-hydroxyacyl-CoA <=> Very-long-chain trans-2,3-dehydroacyl-CoA. Very-long-chain (3R)-3-hydroxyacyl-CoA <=> Very-long-chain trans-2,3-dehydroacyl-CoA + H2O (R10827, EC 4.2.1.134). Catalysed by very-long-chain (3R)-3-hydroxyacyl-CoA dehydratase: 110797744, 110803996.
- Very-long-chain trans-2,3-dehydroacyl-CoA <=> Very-long-chain acyl-CoA. Very-long-chain acyl-CoA + NADP+ <=> Very-long-chain trans-2,3-dehydroacyl-CoA + NADPH + H+ (R10828, EC 1.3.1.93). Catalysed by very-long-chain enoyl-CoA reductase: 110794839.
- Bacteriochlorophyll a <=> Geranylgeranyl bacteriochlorophyllide a. Bacteriochlorophyll a + 3 NADP+ <=> Geranylgeranyl bacteriochlorophyllide a + 3 NADPH + 3 H+ (R11226, EC 1.3.1.111). Catalysed by geranylgeranyl diphosphate/geranylgeranyl-bacteriochlorophyllide a reductase: 110798610, 110799455.
- Dihydro-4-coumaroyl-CoA <=> Phloretin. Dihydro-4-coumaroyl-CoA + 3 Malonyl-CoA <=> Phloretin + 4 CoA + 3 CO2 (R12117, EC 2.3.1.74). Catalysed by chalcone synthase: 110774849, 110774850, 110776933, 110784496, 110784497, 110785055, 110799468, 110799759, 110800395.
- 9-Hydroxy-12-oxo-10(E),15(Z)-octadecadienoic acid <=> 9-Hydroxy-12-oxo-15(Z)-octadecenoic acid. 9-Hydroxy-12-oxo-10(E),15(Z)-octadecadienoic acid + NADPH + H+ <=> 9-Hydroxy-12-oxo-15(Z)-octadecenoic acid + NADP+ (R12141, EC 1.3.1.-). Catalysed by chloroplastic oxoene reductase: 110802762, 110803175.
- Links (11R)-Carlactonoic acid and (11R)-Methyl carlactonoate. (11R)-Carlactonoic acid + S-Adenosyl-L-methionine <=> (11R)-Methyl carlactonoate + S-Adenosyl-L-homocysteine (R13561, EC 2.1.1.-). Catalysed by carlactonoate methyltransferase: 110804539.
- UDP-glucose <=> D-Glucose 1-phosphate. UDP-glucose + H2O <=> UMP + D-Glucose 1-phosphate (R00287, EC 3.6.1.9). Catalysed by ectonucleotide pyrophosphatase/phosphodiesterase family member 1/3: 110793855.
- UDP-glucose <=> D-Glucose 1-phosphate. UTP + D-Glucose 1-phosphate <=> Diphosphate + UDP-glucose (R00289, EC 2.7.7.64, 2.7.7.9). Catalysed by UTP--glucose-1-phosphate uridylyltransferase: 110795345; UDP-sugar pyrophosphorylase: 110782013.
- UDP-glucose <=> Amylose. UDP-glucose + Amylose <=> UDP + Amylose (R00292, EC 2.4.1.242). Catalysed by granule-bound starch synthase: 110796039, 110796565.
- D-Fructose <=> D-Fructose 6-phosphate. ATP + D-Fructose <=> ADP + D-Fructose 6-phosphate (R00760, EC 2.7.1.1, 2.7.1.4). Catalysed by hexokinase: 110775512, 110783284, 110796875, 110796876, 110796877, 110800744; fructokinase: 110776690, 110782439, 110802803, 110803371, 110804384.
- UDP-glucose <=> Sucrose 6'-phosphate. UDP-glucose + D-Fructose 6-phosphate <=> UDP + Sucrose 6'-phosphate (R00766, EC 2.4.1.14). Catalysed by sucrose-phosphate synthase: 110777402, 110801165.
- Sucrose 6'-phosphate <=> Sucrose. Sucrose 6'-phosphate + H2O <=> Sucrose + Orthophosphate (R00805, EC 3.1.3.24). Catalysed by sucrose-6-phosphatase: 110784542, 110798139.
- Sucrose <=> D-Fructose. Sucrose + H2O <=> D-Fructose + D-Glucose (R00801, EC 3.2.1.20, 3.2.1.26). Catalysed by alpha-glucosidase: 110779580, 110784088; beta-fructofuranosidase: 110782374, 110783034, 110785828, 110785836, 110785838, 110785839, 110795237, 110795885; beta-fructofuranosidase: 110775138, 110776463, 110784767, 110785874, 110786509, 110787625, 110792936, 110799521.
- Sucrose <=> UDP-glucose. UDP-glucose + D-Fructose <=> UDP + Sucrose (R00806, EC 2.4.1.13). Catalysed by sucrose synthase: 110795334, 110800655, 110801596, 110802994.
- UDP-glucose <=> alpha,alpha'-Trehalose 6-phosphate. UDP-glucose + alpha-D-Glucose 6-phosphate <=> UDP + alpha,alpha'-Trehalose 6-phosphate (R02737, EC 2.4.1.15). Catalysed by trehalose 6-phosphate synthase/phosphatase: 110782685, 110782920, 110790141, 110791661, 110791855, 110792066, 110793109.
- alpha,alpha'-Trehalose 6-phosphate <=> alpha,alpha-Trehalose. alpha,alpha'-Trehalose 6-phosphate + H2O <=> alpha,alpha-Trehalose + Orthophosphate (R02778, EC 3.1.3.12). Catalysed by trehalose 6-phosphate phosphatase: 110780175, 110782373, 110783464, 110791249, 110794598, 110795239, 110795584, 110796162; trehalose 6-phosphate synthase/phosphatase: 110782685, 110782920, 110790141, 110791661, 110791855, 110792066, 110793109.
- Links UDP-glucose and UDP-6-sulfoquinovose. UDP-glucose + Sulfite <=> UDP-6-sulfoquinovose + H2O (R05775, EC 3.13.1.1). Catalysed by UDP-sulfoquinovose synthase: 110793408.
- (S)-3-Methyl-2-oxopentanoic acid + Enzyme N6-(lipoyl)lysine <=> [Dihydrolipoyllysine-residue (2-methylpropanoyl)transferase] S-(2-methylbutanoyl)dihydrolipoyllysine + CO2 (R04225, EC 1.2.4.4). Catalysed by 2-oxoisovalerate dehydrogenase E1 component subunit alpha: 110782031, 110800751; 2-oxoisovalerate dehydrogenase E1 component subunit beta: 110790429.
- Prephytoene diphosphate <=> all-trans-Phytoene + Diphosphate (R07270, EC 2.5.1.32). Catalysed by 15-cis-phytoene synthase: 110777293, 110778963, 110797344, 110797345.
- Episterol + 2 Ferrocytochrome b5 + Oxygen + 2 H+ <=> 5,7,24(28)-Ergostatrienol + 2 Ferricytochrome b5 + 2 H2O (R07505). Catalysed by Delta7-sterol 5-desaturase: 110785578, 110796799, 110801644.
- Enzyme N6-(dihydrolipoyl)lysine + NAD+ <=> Enzyme N6-(lipoyl)lysine + NADH + H+ (R07618, EC 1.8.1.4). Catalysed by dihydrolipoyl dehydrogenase: 110774724, 110778144.

## Other genes on the map
- 110787648: pyruvate, phosphate dikinase, chloroplastic [K01006; EC 2.7.9.1]
- 110791643: pyruvate decarboxylase 2 [K01568; EC 4.1.1.1]
- 110792348: pyruvate decarboxylase 1 [K01568; EC 4.1.1.1]
- 110796078: N-carbamoylputrescine amidase [K12251; EC 3.5.1.53]
- 110795895: carlactone C-19 oxidase [K20771; EC 1.14.-.-]
- 110801426: gamma-glutamyl peptidase 5-like [K22314; EC 3.4.19.16]
- 110805905: gamma-glutamyl peptidase 3-like [K22314; EC 3.4.19.16]
- 110787620: tyramine/3-methoxytyramine hydroxylase [K29214; EC 1.14.-.-]

## Modules complete in this genome
- Lysine biosynthesis, DAP aminotransferase pathway, aspartate => lysine (M00527)
- Tocopherol/tocotorienol biosynthesis, homogentisate + phytyl/geranylgeranyl-PP => tocopherol/tocotorienol (M00112)
- Jasmonic acid biosynthesis (M00113)
- Valine/isoleucine biosynthesis, pyruvate => valine / 2-oxobutanoate => isoleucine (M00019)
- Cysteine biosynthesis, serine => cysteine (M00021)
- Shikimate pathway, phosphoenolpyruvate + erythrose-4P => chorismate (M00022)
- Tryptophan biosynthesis, chorismate => tryptophan (M00023)
- Riboflavin biosynthesis, plants and bacteria, GTP => riboflavin/FMN/FAD (M00125)
- Ethylene biosynthesis, methionine => ethylene (M00368)
- C10-C20 isoprenoid biosynthesis, bacteria (M00364)
- C10-C20 isoprenoid biosynthesis, plants (M00366)
- Histidine biosynthesis, PRPP => histidine (M00026)
- Tyrosine biosynthesis, chorismate => arogenate => tyrosine (M00040)
- Flavanone biosynthesis, phenylalanine => naringenin (M00137)
- Flavonoid biosynthesis, naringenin => pelargonidin (M00138)
- Monolignol biosynthesis, phenylalanine/tyrosine => monolignol (M00039)
- Castasterone biosynthesis, plants, campesterol => castasterone (M00371)
- Glyoxylate cycle (M00012)
- Abscisic acid biosynthesis, plants, 9'-cis-neoxanthin/9-cis-violaxanthin => abscisic acid (M00372)
- Ascorbate biosynthesis, plants, fructose-6P => ascorbate (M00114)
- Threonine biosynthesis, aspartate => homoserine => threonine (M00018)
- Heme biosynthesis, plants and bacteria, glutamate => heme (M00121)
- C5 isoprenoid biosynthesis, mevalonate pathway (M00095)
- C5 isoprenoid biosynthesis, non-mevalonate pathway (M00096)
- Lycopene biosynthesis, geranylgeranyl-PP => lycopene (M00097)
- Photorespiration (M00532)
- Leucine biosynthesis, 2-oxoisovalerate => 2-oxoisocaproate (M00432)
- Phenylalanine biosynthesis, chorismate => arogenate => phenylalanine (M00910)
- Gibberellin A12 biosynthesis, plants, GAPP => GA12 (M00927)
- Betacyanin biosynthesis, L-tyrosine => amaranthin (M00961)
- Phytosterol biosynthesis, squalene 2,3-epoxide => campesterol/sitosterol (M00917)
- Phylloquinone biosynthesis, chorismate (+ phytyl-PP) => phylloquinol (M00932)
- Plastoquinone biosynthesis, homogentisate + solanesyl-PP => plastoquinol (M00933)
- Gibberellin A4/A1 biosynthesis, plants, GA12/GA53 => GA4/GA1 (M00928)
- Lutein biosynthesis, plants, lycopene => lutein (M01040)
- Xanthophyll cycle (M01046)
- Zeaxanthin biosynthesis, lycopene => beta-carotene => zeaxanthin (M01045)

## Related pathways
- Glycolysis / Gluconeogenesis; Citrate cycle (TCA cycle); Pentose phosphate pathway; Ascorbate and aldarate metabolism; Cutin, suberine and wax biosynthesis; Steroid biosynthesis; Ubiquinone and other terpenoid-quinone biosynthesis; Arginine biosynthesis; Purine metabolism; Caffeine metabolism; Alanine, aspartate and glutamate metabolism; Glycine, serine and threonine metabolism; Monobactam biosynthesis; Cysteine and methionine metabolism; Valine, leucine and isoleucine degradation; Valine, leucine and isoleucine biosynthesis; Lysine biosynthesis; Histidine metabolism; Tryptophan metabolism; Phenylalanine, tyrosine and tryptophan biosynthesis; Phosphonate and phosphinate metabolism; Cyanoamino acid metabolism; Starch and sucrose metabolism; Glycerophospholipid metabolism; alpha-Linolenic acid metabolism; Glyoxylate and dicarboxylate metabolism; Butanoate metabolism; Riboflavin metabolism; Pantothenate and CoA biosynthesis; Porphyrin metabolism; Terpenoid backbone biosynthesis; Indole alkaloid biosynthesis; Monoterpenoid biosynthesis; Diterpenoid biosynthesis; Brassinosteroid biosynthesis; Carotenoid biosynthesis; Zeatin biosynthesis; Sesquiterpenoid and triterpenoid biosynthesis; Phenylpropanoid biosynthesis; Flavonoid biosynthesis; Anthocyanin biosynthesis; Flavone and flavonol biosynthesis; Stilbenoid, diarylheptanoid and gingerol biosynthesis; Isoquinoline alkaloid biosynthesis; Tropane, piperidine and pyridine alkaloid biosynthesis; Betalain biosynthesis; Glucosinolate biosynthesis; Biosynthesis of various plant secondary metabolites
